Drug metabolism in Escherichia coli KTE62
Subsystem of AGORA2 Escherichia coli KTE62, a genome-scale metabolic model of Escherichia coli KTE62, version 2.01. It holds 182 reactions and 4 genes.

1. 1-hydroxy S-ibuprofen beta-glucuronidase (1HIBUP_S_GLCAASE)
   1-hydroxy S-ibuprofen-glucuronide + Water => 1-hydroxy S-ibuprofen + D-glucuronate + proton  (cytosol)
   Genes: 1182669.3.2405_56.peg

2. 1-OH-midazolam-glucuronide beta-glucuronidase (1HMDGLUC_GLCAASE)
   1-OH-midazolam-glucuronide + Water => 1-OH-midazolam + D-glucuronate  (cytosol)
   Genes: 1182669.3.2405_56.peg

3. 2-hydroxy-atorvastatin-acyl-glucuronide beta-glucuronidase (2HATVACIDGLUC_GLCAASE)
   2-hydroxy-atorvastatin-acyl-glucuronide + Water => 2-hydroxy-atorvastatin-acid / ortho-hydroxy-atorvastatin acid + D-glucuronate + proton  (cytosol)
   Genes: 1182669.3.2405_56.peg

4. 2-hydroxy-atorvastatin-lactone-glucuronide beta-glucuronidase (2HATVLACGLUC_GLCAASE)
   2-hydroxy-atorvastatin-lactone-glucuronide + Water => 2-hydroxy-atorvastatin-lactone / ortho-hydroxy-atorvastatin lactone + D-glucuronate  (cytosol)
   Genes: 1182669.3.2405_56.peg

5. 2-hydroxy-S-ibuprofen beta-glucuronidase (2HIBUP_S_GLCAASE)
   2-hydroxy S-ibuprofen-glucuronide + Water => 2-hydroxy-S-ibuprofen + D-glucuronate + proton  (cytosol)
   Genes: 1182669.3.2405_56.peg

6. 2-Hydroxy Carbamazepine Glucuronide beta-glucuronidase (2OH_CBZ_GLC_GLCAASE)
   2-Hydroxy Carbamazepine Glucuronide + Water => 2-Hydroxycarbamazepine + D-glucuronate  (cytosol)
   Genes: 1182669.3.2405_56.peg

7. 2-Hydroxymetronidazole Glucuronide beta-glucuronidase (2OH_MTZ_GLC_GLCAASE)
   2-Hydroxymetronidazole Glucuronide + Water => 2-Hydroxymetronidazole + D-glucuronate  (cytosol)
   Genes: 1182669.3.2405_56.peg

8. 3-hydroxy S-ibuprofen beta-glucuronidase (3HIBUP_S_GLCAASE)
   3-hydroxy S-ibuprofen-glucuronide + Water => 3-hydroxy S-ibuprofen + D-glucuronate + proton  (cytosol)
   Genes: 1182669.3.2405_56.peg

9. 3-Hydroxy Carbamazepine Glucuronide beta-glucuronidase (3OH_CBZ_GLC_GLCAASE)
   3-Hydroxy Carbamazepine Glucuronide + Water => 3-Hydroxycarbamazepine + D-glucuronate  (cytosol)
   Genes: 1182669.3.2405_56.peg

10. 3-Hydroxydesloratadine Glucuronide beta-glucuronidase (3OH_DLOR_GLC_GLCAASE)
   3-Hydroxydesloratadine Glucuronide + Water => 3-Hydroxydesloratadine + D-glucuronate  (cytosol)
   Genes: 1182669.3.2405_56.peg

11. 3-Hydroxy N-Desethylamiodarone Glucuronide (3-Hydroxy_MDEA_Glc) (M15) beta-glucuronidase (3OH_MDEA_GLC_GLCAASE)
   3-Hydroxy N-Desethylamiodarone Glucuronide (3-Hydroxy_MDEA_Glc) (M15) + Water => 3-Hydroxy N-Desethylamiodarone (3-Hydroxy_MDEA) (M8) + D-glucuronate  (cytosol)
   Genes: 1182669.3.2405_56.peg

12. 3-Hydroxymorphinan O-Glucuronide beta-glucuronidase (3OH_MXN_GLC_GLCAASE)
   3-Hydroxymorphinan O-Glucuronide + Water => 3-Hydroxymorphinan + D-glucuronate  (cytosol)
   Genes: 1182669.3.2405_56.peg

13. 4-Dehydroxytempol 1-O-Glucuronide beta-glucuronidase (4DH_TPNO_1GLC_GLCAASE)
   4-Dehydroxytempol 1-O-Glucuronide + Water => 4-Dehydroxytempol + D-glucuronate + proton  (cytosol)
   Genes: 1182669.3.2405_56.peg

14. 4-OH-midazolam-glucuronide beta-glucuronidase (4HMDGLUC_GLCAASE)
   4-OH-midazolam-glucuronide + Water => 4-OH-midazolam + D-glucuronate  (cytosol)
   Genes: 1182669.3.2405_56.peg

15. 4-Hydroxydiclofenac Glucuronide beta-glucuronidase (4OH_DCF_GLC_GLCAASE)
   4-Hydroxydiclofenac Glucuronide + Water => 4-Hydroxydiclofenac + D-glucuronate + proton  (cytosol)
   Genes: 1182669.3.2405_56.peg

16. 4-Hydroxybenzyl Ketoprofen Glucuronide beta-glucuronidase (4OH_KP_GLC_GLCAASE)
   4-Hydroxybenzyl Ketoprofen Glucuronide + Water => 4-Hydroxybenzyl Ketoprofen + D-glucuronate + proton  (cytosol)
   Genes: 1182669.3.2405_56.peg

17. 4-Hydroxy Levamisole Glucuronide beta-glucuronidase (4OH_LEVOLE_GLC_GLCAASE)
   4-Hydroxy Levamisole Glucuronide + Water => 4-Hydroxy Levamisole (M1) + D-glucuronate  (cytosol)
   Genes: 1182669.3.2405_56.peg

18. 4-Hydroxymethamphetamine Glucuronide beta-glucuronidase (4OH_METH_GLC_GLCAASE)
   4-Hydroxymethamphetamine Glucuronide + Water => 4-Hydroxymethamphetamine + D-glucuronate + proton  (cytosol)
   Genes: 1182669.3.2405_56.peg

19. 4-Hydroxypropranolol Glucuronide beta-glucuronidase (4OH_PROPL_GLC_GLCAASE)
   4-Hydroxypropranolol Glucuronide + Water => 4-Hydroxypropanolol + D-glucuronate  (cytosol)
   Genes: 1182669.3.2405_56.peg

20. 4-Hydroxy Triazolam Glucuronide beta-glucuronidase (4OH_TRZ_GLC_GLCAASE)
   4-Hydroxy Triazolam Glucuronide + Water => 4-Hydroxytriazolam + D-glucuronate  (cytosol)
   Genes: 1182669.3.2405_56.peg

21. 4-Hydroxyvoriconazole Glucuronide beta-glucuronidase (4OH_VCZ_GLC_GLCAASE)
   4-Hydroxyvoriconazole Glucuronide + Water => 4-Hydroxyvoriconazole + D-glucuronate + proton  (cytosol)
   Genes: 1182669.3.2405_56.peg

22. Dihydrouracil Dehydrogenase (NADP) (5,6-dihydro-fluorouracil) (56DFURADH)
   5,6-Dihydro-5-fluorouracil + Nicotinamide adenine dinucleotide phosphate <=> 5-Fluorouracil + proton + Nicotinamide adenine dinucleotide phosphate - reduced  (cytosol)
   Genes: 1182669.3.2975_36.peg

23. 5-hydroxy-fluvastatin-glucuronide beta-glucuronidase (5OHFVSGLU_GLCAASE)
   5-hydroxy-fluvastatin-glucuronide + Water => 5-hydroxy-fluvastatin + D-glucuronate  (cytosol)
   Genes: 1182669.3.2405_56.peg

24. 5-Hydroxy-Sulfapyridine-O-Glucuronide beta-glucuronidase (5OH_SULFP_GLC_GLCAASE)
   5-Hydroxy-Sulfapyridine-O-Glucuronide + Water => 5-Hydroxy-Sulfapyridine + D-glucuronate + proton  (cytosol)
   Genes: 1182669.3.2405_56.peg

25. 6-beta-OH-gliclazide-glucuronide beta-glucuronidase (6BHGLZGLC_GLCAASE)
   6-beta-OH-gliclazide-glucuronide + Water => 6-beta-OH-gliclazide + D-glucuronate  (cytosol)
   Genes: 1182669.3.2405_56.peg

26. 6-hydroxy-fluvastatin-glucuronide beta-glucuronidase (6OHFVSGLU_GLCAASE)
   6-hydroxy-fluvastatin-glucuronide + Water => 6-hydroxy-fluvastatin + D-glucuronate  (cytosol)
   Genes: 1182669.3.2405_56.peg

27. 7-beta-OH-gliclazide beta-glucuronidase (7BHGLZ_GLCAASE)
   7-beta-OH-gliclazide-glucuronide + Water => 7-beta-OH-gliclazide + D-glucuronate  (cytosol)
   Genes: 1182669.3.2405_56.peg

28. 7-hydroxy-Efavirenz Glucuronide beta-glucuronidase (7OH_EFV_GLC_GLCAASE)
   7-hydroxy-Efavirenz Glucuronide + Water => 7-hydroxy-Efavirenz + D-glucuronate + proton  (cytosol)
   Genes: 1182669.3.2405_56.peg

29. 8 14-Dihydroxyefavirenz Glucuronide beta-glucuronidase (814DIOH_EFV_GLC_GLCAASE)
   8,14-Dihydroxyefavirenz Glucuronide + Water => 8,14-Dihydroxyefavirenz + D-glucuronate + proton  (cytosol)
   Genes: 1182669.3.2405_56.peg

30. 8-hydroxy-Efavirenz Glucuronide beta-glucuronidase (8OH_EFV_GLC_GLCAASE)
   8-hydroxy-Efavirenz Glucuronide + Water => 8-hydroxy-Efavirenz + D-glucuronate + proton  (cytosol)
   Genes: 1182669.3.2405_56.peg

31. 5-aminosalicylic acid acetylation (AC5ASAc)
   5-Aminosalicylic Acid (Mesalamine) + Acetyl-CoA => N-Acetyl-5-Aminosalicylic Acid + Coenzyme A  (cytosol)
   Genes: 1182669.3.2291_48.peg

32. Acetaminophen glucuronide beta-glucuronidase (ACMPGLU_GLCAASE)
   Acetaminophen glucuronide + Water => acetaminophen/ paracetamol + D-glucuronate  (cytosol)
   Genes: 1182669.3.2405_56.peg

33. Acetaminophen Glucuronide beta-glucuronidase (ACMP_GLC_GLCAASE)
   Acetaminophen Glucuronide + Water => acetaminophen/ paracetamol + D-glucuronate  (cytosol)
   Genes: 1182669.3.2405_56.peg

34. Acetyl 4-Aminobenzoylglycine Glucuronide beta-glucuronidase (AC_AMN_B_GLY_GLC_GLCAASE)
   Acetyl 4-Aminobenzoylglycine Glucuronide + Water => Acetyl 4-Aminobenzoylglycine + D-glucuronate  (cytosol)
   Genes: 1182669.3.2405_56.peg

35. Glycerone Phosphate Phosphohydrolase (Fostamatinib), periplasmatic (ALKP_R788epp)
   O2 [periplasm] + R788 (Fostamatinib) [periplasm] => Carbon dioxide [periplasm] + proton [cytosol] + hydrogenphosphate [cytosol] + R406 [periplasm]

36. 4-Hydroxyalprazolam Glucuronide beta-glucuronidase (ALPZ_4OH_GLC_GLCAASE)
   4-Hydroxyalprazolam Glucuronide + Water => 4-Hydroxyalprazolam + D-glucuronate  (cytosol)
   Genes: 1182669.3.2405_56.peg

37. Alpha-Hydroxyalprazolam Glucuronide beta-glucuronidase (ALPZ_AOH_GLC_GLCAASE)
   Alpha-Hydroxyalprazolam Glucuronide + Water => Alpha-Hydroxyalprazolam + D-glucuronate  (cytosol)
   Genes: 1182669.3.2405_56.peg

38. Desmethylalfentanil Glucuronide (AM14 Glucuronide) beta-glucuronidase (AM14_GLC_GLCAASE)
   Desmethylalfentanil Glucuronide (AM14 Glucuronide) + Water => Desmethylalfentanil (AM14) + D-glucuronate + proton  (cytosol)
   Genes: 1182669.3.2405_56.peg

39. AM1c-glucuronide (cyclosporine) beta-glucuronidase (AM1CGLC_GLCAASE)
   AM1c-glucuronide (cyclosporine) + Water => AM1c (cyclosporine) + D-glucuronate  (cytosol)
   Genes: 1182669.3.2405_56.peg

40. N-(4-Hydroxyphenyl)Propanamide Glucuronide (AM5 Glucuronide) beta-glucuronidase (AM5_GLC_GLCAASE)
   N-(4-Hydroxyphenyl)Propanamide Glucuronide (AM5 Glucuronide) + Water => N-(4-Hydroxyphenyl)Propanamide (AM5) + D-glucuronate + proton  (cytosol)
   Genes: 1182669.3.2405_56.peg

41. Desmethylnoralfentanil Glucuronide (AM6 Glucuronide) beta-glucuronidase (AM6_GLC_GLCAASE)
   Desmethylnoralfentanil Glucuronide (AM6 Glucuronide) + Water => Desmethylnoralfentanil (AM6) + D-glucuronate + proton  (cytosol)
   Genes: 1182669.3.2405_56.peg

42. Carboxylamiodarone Glucuronide (M19) beta-glucuronidase (AMIO_C_GLC_GLCAASE)
   Carboxylamiodarone Glucuronide (M19) + Water => Carboxylamiodarone (M12) + D-glucuronate + proton  (cytosol)
   Genes: 1182669.3.2405_56.peg

43. Amiodarone Glucuronide (M16) beta-glucuronidase (AMIO_GLC_GLCAASE)
   Amiodarone Glucuronide (M16) + Water => Amiodarone + D-glucuronate + proton  (cytosol)
   Genes: 1182669.3.2405_56.peg

44. Amantadine M6 Glucuronide beta-glucuronidase (AMNTD_M6_GLC_GLCAASE)
   Amantadine M6 Glucuronide + Water => Oxidation Product Of M3 M6 + D-glucuronate  (cytosol)
   Genes: 1182669.3.2405_56.peg

45. 4-Aminobenzoylglycine Glucuronide beta-glucuronidase (AMN_B_GLY_GLC_GLCAASE)
   4-Aminobenzoylglycine Glucuronide + Water => 4-Aminobenzoylglycine + D-glucuronate  (cytosol)
   Genes: 1182669.3.2405_56.peg

46. atorvastatin-acyl-glucuronide / G2 beta-glucuronidase (ATVACYLGLUC_GLCAASE)
   atorvastatin-acyl-glucuronide / G2 => atorvastatin-lactone + D-glucuronate  (cytosol)
   Genes: 1182669.3.2405_56.peg

47. atorvastatin-ether-glucuronide -G1 beta-glucuronidase (ATVETHGLUC_GLCAASE)
   atorvastatin-ether-glucuronide -G1 + 2 Water => atorvastatin-acid + 2 D-glucuronate  (cytosol)
   Genes: 1182669.3.2405_56.peg

48. atorvastatin-lactone-ether-glucuronide / G3 beta-glucuronidase (ATVLACGLUC_GLCAASE)
   atorvastatin-lactone-ether-glucuronide / G3 + Water => atorvastatin-lactone + D-glucuronate  (cytosol)
   Genes: 1182669.3.2405_56.peg

49. Bis-(P-Hydroxy-Phenyl)-Pyridyl-2-Methane Glucuronide beta-glucuronidase (BHPM_GLC_GLCAASE)
   Bis-(P-Hydroxy-Phenyl)-Pyridyl-2-Methane Glucuronide + Water => (Bis-(P-Hydroxyphenyl)-Pyridyl-2-Methane + D-glucuronate + proton  (cytosol)
   Genes: 1182669.3.2405_56.peg

50. BILR M10 beta-glucuronidase (BILR_M10_GLCAASE)
   BILR M10 + Water => BILR 355 + D-glucuronate + proton  (cytosol)
   Genes: 1182669.3.2405_56.peg

51. BILR M12 beta-glucuronidase (BILR_M12_GLCAASE)
   BILR M12 + Water => BILR M7 + D-glucuronate + proton  (cytosol)
   Genes: 1182669.3.2405_56.peg

52. BILR M15 beta-glucuronidase (BILR_M15_GLCAASE)
   BILR M15 + Water => BILR M14 + D-glucuronate + proton  (cytosol)
   Genes: 1182669.3.2405_56.peg

53. BILR M16 beta-glucuronidase (BILR_M16_GLCAASE)
   BILR M16 + Water => BILR 355 + D-glucuronate + proton  (cytosol)
   Genes: 1182669.3.2405_56.peg

54. Bosentan Glucuronide beta-glucuronidase (BSN_GLC_GLCAASE)
   Bosentan Glucuronide + Water => Bosentan + D-glucuronate + proton  (cytosol)
   Genes: 1182669.3.2405_56.peg

55. Benzoic Acid Glucuronide beta-glucuronidase (BZ_GLC_GLCAASE)
   Benzoic Acid Glucuronide + Water => benzoate + D-glucuronate + proton  (cytosol)
   Genes: 1182669.3.2405_56.peg

56. S-carboxy ibuprofen beta-glucuronidase (CARIBUP_S_GLCAASE)
   S-carboxy ibuprofen glucuronide + Water => S-carboxy ibuprofen + D-glucuronate + proton  (cytosol)
   Genes: 1182669.3.2405_56.peg

57. Carbamazepine Glucuronide beta-glucuronidase (CBZ_GLC_GLCAASE)
   Carbamazepine Glucuronide + Water => Carbamazepine + D-glucuronate  (cytosol)
   Genes: 1182669.3.2405_56.peg

58. Cytochrome Cbb3 oxidase (Ubiquinol), periplasmatic (CCOuqpp)
   4 proton [cytosol] + 0.5 O2 [cytosol] + Ubiquinol-8 [cytosol] => Water [cytosol] + 4 proton [periplasm] + Ubiquinone-8 [cytosol]

59. CD6168 Glucuronide beta-glucuronidase (CD6168_GLC_GLCAASE)
   CD6168 Glucuronide + Water => CD6168 + D-glucuronate + 2 proton  (cytosol)
   Genes: 1182669.3.2405_56.peg

60. Chloramphenicol 3-Glucuronide beta-glucuronidase (CHLPHNCL_GLC_GLCAASE)
   Chloramphenicol 3-Glucuronide + Water => Chloramphenicol + D-glucuronate  (cytosol)
   Genes: 1182669.3.2405_56.peg

61. Carboxycelecoxib Glucuronide beta-glucuronidase (CLCXB_C_GLC_GLCAASE)
   Carboxycelecoxib Glucuronide + Water => Carboxycelecoxib + D-glucuronate + proton  (cytosol)
   Genes: 1182669.3.2405_56.peg

62. Celecoxib Glucuronide beta-glucuronidase (CLCXB_GLC_GLCAASE)
   Celecoxib Glucuronide + Water => Celecoxib + D-glucuronate  (cytosol)
   Genes: 1182669.3.2405_56.peg

63. Clopidogrel Acyl-Beta-D-Glucuronide beta-glucuronidase (CLOBI_GLC_GLCAASE)
   Clopidogrel Acyl-Beta-D-Glucuronide + Water => Clopidogrel Carboxylic Acid + D-glucuronate  (cytosol)
   Genes: 1182669.3.2405_56.peg

64. cerivastatin-M1-glucuronide beta-glucuronidase (CVM1GLUC_GLCAASE)
   cerivastatin-M1-glucuronide + Water => cerivastatin-M1 + D-glucuronate  (cytosol)
   Genes: 1182669.3.2405_56.peg

65. cerivastatin-M23-glucuronide beta-glucuronidase (CVM23GLUC_GLCAASE)
   cerivastatin-M23-glucuronide + Water => cerivastatin-M23 + D-glucuronate  (cytosol)
   Genes: 1182669.3.2405_56.peg

66. Deaminated Amiodarone Glucuronide (M14) beta-glucuronidase (DAA_GLC_GLCAASE)
   Deaminated Amiodarone Glucuronide (M14) + Water => Deaminated Amiodarone (M5) + D-glucuronate  (cytosol)
   Genes: 1182669.3.2405_56.peg

67. Diclofenac Acyl Glucuronide beta-glucuronidase (DCF_GLC_GLCAASE)
   Diclofenac Acyl Glucuronide + Water => Diclofenac + D-glucuronate + proton  (cytosol)
   Genes: 1182669.3.2405_56.peg

68. Di-N-Desethylamiodarone Glucuronide Conjugate (DDEA_Glc) beta-glucuronidase (DDEA_GLC_GLCAASE)
   Di-N-Desethylamiodarone Glucuronide Conjugate (DDEA_Glc) + Water => Di-N-Desethylamiodarone (DDEA) + D-glucuronate  (cytosol)
   Genes: 1182669.3.2405_56.peg

69. Desmethylastemozole Glucuronide beta-glucuronidase (DES_ASTZL_GLC_GLCAASE)
   Desmethylastemozole Glucuronide + Water => Desmethylastemizole + D-glucuronate  (cytosol)
   Genes: 1182669.3.2405_56.peg

70. Digoxin 16-Glucuronide beta-glucuronidase (DIGOXIN_GLC_GLCAASE)
   Digoxin 16-Glucuronide + Water => Digoxin + D-glucuronate + proton  (cytosol)
   Genes: 1182669.3.2405_56.peg

71. Deleobuvir Glucuronide beta-glucuronidase (DLB_GLC_GLCAASE)
   Deleobuvir Glucuronide + Water => Deleobuvir + D-glucuronate + 2 proton  (cytosol)
   Genes: 1182669.3.2405_56.peg

72. Donepezil Metabolite M11 beta-glucuronidase (DNPZ_M11_GLCAASE)
   Donepezil Metabolite M11 + Water => 6-O-Desmethyldonepezil + D-glucuronate  (cytosol)
   Genes: 1182669.3.2405_56.peg

73. Donepezil Metabolite M12 beta-glucuronidase (DNPZ_M12_GLCAASE)
   Donepezil Metabolite M12 + Water => 5-O-Desmethyl Donepezil + D-glucuronate  (cytosol)
   Genes: 1182669.3.2405_56.peg

74. Donepezil Metabolite M13 beta-glucuronidase (DNPZ_M13_GLCAASE)
   Donepezil Metabolite M13 + Water => Donepezil Metabolite M9 + D-glucuronate  (cytosol)
   Genes: 1182669.3.2405_56.peg

75. Donepezil Metabolite M14 beta-glucuronidase (DNPZ_M14_GLCAASE)
   Donepezil Metabolite M14 + Water => Donepezil Metabolite M9 + D-glucuronate  (cytosol)
   Genes: 1182669.3.2405_56.peg

76. Etravarine Dihydroxylated Glucuronide beta-glucuronidase (DOH_ETR_GLC_GLCAASE)
   Etravarine Dihydroxylated Glucuronide + Water => Etravarine Dihydroxylated (M4, M5, M6) + D-glucuronate + proton  (cytosol)
   Genes: 1182669.3.2405_56.peg

77. Dihydroxyvoriconazole Glucuronide beta-glucuronidase (DOH_VCZ_GLC_GLCAASE)
   Dihydroxyvoriconazole Glucuronide + Water => Dihydroxyvoriconazole + D-glucuronate + proton  (cytosol)
   Genes: 1182669.3.2405_56.peg

78. Dextrorphan O-Glucuronide beta-glucuronidase (DXO_GLC_GLCAASE)
   Dextrorphan O-Glucuronide + Water => Dextrorphan + D-glucuronate + proton  (cytosol)
   Genes: 1182669.3.2405_56.peg

79. Efavirenz Glucuronide beta-glucuronidase (EFV_GLC_GLCAASE)
   Efavirenz Glucuronide + Water => Efavirenz + D-glucuronate + proton  (cytosol)
   Genes: 1182669.3.2405_56.peg

80. Eltrombopag Glucuronide (M2) beta-glucuronidase (ELTR_GLC_GLCAASE)
   Eltrombopag Glucuronide (M2) + Water => Eltrombopag + D-glucuronate + proton  (cytosol)
   Genes: 1182669.3.2405_56.peg

81. Eltrombopag M4 (Glucuronide Conjugate) beta-glucuronidase (ELTR_M4_GLCAASE)
   Eltrombopag M4 (Glucuronide Conjugate) + Water => D-glucuronate + proton + Sb_Y (Intermediate Of M4)  (cytosol)
   Genes: 1182669.3.2405_56.peg

82. Estradiol-17-glucuronide beta-glucuronidase (ESTRADIOLGLC_GLCAASE)
   17beta-estradiol 3-glucosiduronic acid + Water => Estradiol c + D-glucuronate + proton  (cytosol)
   Genes: 1182669.3.2405_56.peg

83. Estriol-16-glucuronide beta-glucuronidase (ESTRIOLGLC_GLCAASE)
   16-Glucuronide-estriol + Water => Estriol c + D-glucuronate + proton  (cytosol)
   Genes: 1182669.3.2405_56.peg

84. Estrone-3-glucuronide beta-glucuronidase (ESTRONEGLC_GLCAASE)
   estrone 3-glucosiduronic acid + Water => Estrone cytosol + D-glucuronate + proton  (cytosol)
   Genes: 1182669.3.2405_56.peg

85. Ezetimibe Glucuronide beta-glucuronidase (EZTMB_GLC_GLCAASE)
   Ezetimibe Glucuronide + Water => Ezetimibe + D-glucuronate  (cytosol)
   Genes: 1182669.3.2405_56.peg

86. Cytosine Deaminase (5-Fluorocytosine) (FCSND)
   5-Fluorocytosine + Water + proton => 5-Fluorouracil + Ammonium  (cytosol)
   Genes: 1182669.3.971.peg

87. Cytosine Deaminase (5-Fluorocytosine), periplasmatic (FCSNDepp)
   5-Fluorocytosine + Water + proton => 5-Fluorouracil + Ammonium  (periplasm)

88. fluvstatin-glucuronide beta-glucuronidase (FVSGLUC_GLCAASE)
   fluvstatin-glucuronide + Water => fluvastatin + D-glucuronate  (cytosol)
   Genes: 1182669.3.2405_56.peg

89. des-isopropyl-dihydro-fluvastatin-tetranor-glucuronide beta-glucuronidase (FVSTETGLU_GLCAASE)
   des-isopropyl-dihydro-fluvastatin-tetranor-glucuronide + Water => des-isopropyl-dihydro-fluvastatin-tetranor + D-glucuronate  (cytosol)
   Genes: 1182669.3.2405_56.peg

90. Galantamine Glucuronide beta-glucuronidase (GLTMN_GLC_GLCAASE)
   Galantamine Glucuronide + Water => D-glucuronate + Galantamine  (cytosol)
   Genes: 1182669.3.2405_56.peg

91. Gemfibrozil 1-O-Beta-Glucuronide beta-glucuronidase (GMFL_GLC_GLCAASE)
   Gemfibrozil 1-O-Beta-Glucuronide + Water => D-glucuronate + Gemfibrozil + proton  (cytosol)
   Genes: 1182669.3.2405_56.peg

92. M3 Glucuronide beta-glucuronidase (GMFL_MIII_GLC_GLCAASE)
   M3 Glucuronide + Water => D-glucuronate + Gemfibrozil M3 (Benzoic Acid Metabolite) + proton  (cytosol)
   Genes: 1182669.3.2405_56.peg

93. M2 Glucuronide beta-glucuronidase (GMFL_MII_GLC_GLCAASE)
   M2 Glucuronide + Water => D-glucuronate + Gemfibrozil M2 (Benzyl Alcohol Metabolite) + proton  (cytosol)
   Genes: 1182669.3.2405_56.peg

94. M1 Glucuronide beta-glucuronidase (GMFL_MI_GLC_GLCAASE)
   M1 Glucuronide + Water => D-glucuronate + Gemfibrozil M1 (4-Ring Hydroxylated Metabolite) + proton  (cytosol)
   Genes: 1182669.3.2405_56.peg

95. glucuronide-thiomethyl-acetaminophen conjugate beta-glucuronidase (GTACMP_GLCAASE)
   glucuronide-thiomethyl-acetaminophen conjugate + Water => D-glucuronate + thiomethyl-conjugate-acetaminophen  (cytosol)
   Genes: 1182669.3.2405_56.peg

96. H+/K+ Gastric/Non-Gastric P-ATPase And ABC ATPase, periplasmatic (HKtpp), EC 3.6.3.10, 3.6.3.12
   ATP [cytosol] + Water [cytosol] + potassium [periplasm] => ADP [cytosol] + proton [periplasm] + potassium [cytosol] + hydrogenphosphate [cytosol]

97. Hesperetin 3 7-Diglucuronide beta-glucuronidase (HST_37_DIGLC_GLCAASE)
   Water + Hesperetin 3,7-Diglucuronide => D-glucuronate + Hesperetin 7-O-Glucuronide (Aglycone Of Hesperidin)  (cytosol)
   Genes: 1182669.3.2405_56.peg

98. Hesperetin 7-O-Glucuronide (Aglycone Of Hesperidin) beta-glucuronidase (HST_7_GLC_GLCAASE)
   Water + Hesperetin 7-O-Glucuronide (Aglycone Of Hesperidin) => D-glucuronate + Hesperetin  (cytosol)
   Genes: 1182669.3.2405_56.peg

99. Hesperetin 3 7-Diglucuronide beta-glucuronidase (HST_37_DIGLC_GLCAASE2)
   Water + Hesperetin 3,7-Diglucuronide => D-glucuronate + Hesperetin 3-O-Glucuronide (Aglycone Of Hesperidin)  (cytosol)
   Genes: 1182669.3.2405_56.peg

100. Hesperetin 3-O-Glucuronide (Aglycone Of Hesperidin) beta-glucuronidase (HST_3_GLC_GLCAASE)
   Water + Hesperetin 3-O-Glucuronide (Aglycone Of Hesperidin) => D-glucuronate + Hesperetin  (cytosol)
   Genes: 1182669.3.2405_56.peg

101. Hesperetin 3-O-Glucuronide 7-Sulfate beta-glucuronidase (HST_3GLC_7S_GLCAASE)
   Water + Hesperetin 3-O-Glucuronide 7-Sulfate => D-glucuronate + proton + Hesperetin 7-O-Sulfate  (cytosol)
   Genes: 1182669.3.2405_56.peg

102. Hesperetin 7-O-Glucuronide 3-Sulfate beta-glucuronidase (HST_7GLC_3S_GLCAASE)
   Water + Hesperetin 7-O-Glucuronide 3-Sulfate => D-glucuronate + proton + Hesperetin 3-O-Sulfate  (cytosol)
   Genes: 1182669.3.2405_56.peg

103. ibuprofen acyl glucuronide beta-glucuronidase (IBUPGLUC_GLCAASE)
   Water + ibuprofen acyl glucuronide => D-glucuronate + proton + ibuprofen-S  (cytosol)
   Genes: 1182669.3.2405_56.peg

104. Indomethacin Glucuronide beta-glucuronidase (IMN_GLC_GLCAASE)
   Water + Indomethacin Glucuronide => D-glucuronate + proton + Indomethacin  (cytosol)
   Genes: 1182669.3.2405_56.peg

105. Indanyl Glucuronide M1 beta-glucuronidase (INV_M1_GLCAASE)
   Water + Indanyl Glucuronide M1 => D-glucuronate + proton + Indinavir  (cytosol)
   Genes: 1182669.3.2405_56.peg

106. 5-aminosalicylic acid acetylation (ISNZDAc)
   Acetyl-CoA + Isoniazid <=> N-Acetylisoniazid + Coenzyme A  (cytosol)
   Genes: 1182669.3.2291_48.peg

107. Isosorbide 5-Mononitrate 2-Beta-D-Glucuronide beta-glucuronidase (ISOSORBIDE_5MN_GLC_GLCAASE)
   Water + Isosorbide 5-Mononitrate 2-Beta-D-Glucuronide => D-glucuronate + Isosorbide 5-Mononitrate  (cytosol)
   Genes: 1182669.3.2405_56.peg

108. Ketoprofen Glucuronide beta-glucuronidase (KPROFEN_GLC_GLCAASE)
   Water + Ketoprofen Glucuronide => D-glucuronate + proton + Ketoprofen (2-(3-Benzoylphenyl)Propionic Acid)  (cytosol)
   Genes: 1182669.3.2405_56.peg

109. Losartan-N1-glucuronide beta-glucuronidase (LSTN1GLUC_GLCAASE)
   Water + Losartan-N1-glucuronide => D-glucuronate + proton + Losartan  (cytosol)
   Genes: 1182669.3.2405_56.peg

110. Losartan-M4 (glucuronide derivative) beta-glucuronidase (LSTNM4_GLCAASE)
   Water + Losartan-M4 (glucuronide derivative) => D-glucuronate + proton + Losartan-E3174/ losartan-M6  (cytosol)
   Genes: 1182669.3.2405_56.peg

111. Losartan-N2-glucuronide / Losartan-M7 beta-glucuronidase (LSTNM7_GLCAASE)
   Water + Losartan-N2-glucuronide / Losartan-M7 => D-glucuronate + proton + Losartan  (cytosol)
   Genes: 1182669.3.2405_56.peg

112. Midazolam-glucuronide beta-glucuronidase (MDZGLC_GLCAASE)
   Water + Midazolam-Glucuronide => D-glucuronate + proton + Midazolam  (cytosol)
   Genes: 1182669.3.2405_56.peg

113. Midazolam Glucuronide beta-glucuronidase (MDZ_GLC_GLCAASE)
   Water + Midazolam Glucuronide => D-glucuronate + Midazolam  (cytosol)
   Genes: 1182669.3.2405_56.peg

114. Misonidazole Glucuronide beta-glucuronidase (MISO_GLC_GLCAASE)
   Water + Misonidazole Glucuronide => D-glucuronate + Misonidazole  (cytosol)
   Genes: 1182669.3.2405_56.peg

115. Morphine 3-Glucuronide beta-glucuronidase (MRPHN_3GLC_GLCAASE)
   Water + Morphine 3-Glucuronide => D-glucuronate + proton + Morphine  (cytosol)
   Genes: 1182669.3.2405_56.peg

116. Morphine 6-Glucuronide beta-glucuronidase (MRPHN_6GLC_GLCAASE)
   Water + Morphine 6-Glucuronide => D-glucuronate + proton + Morphine  (cytosol)
   Genes: 1182669.3.2405_56.peg

117. Metronidazole Beta-D-Glucuronide beta-glucuronidase (MTZ_GLC_GLCAASE)
   Water + Metronidazole Beta-D-Glucuronide => D-glucuronate + Metronidazole  (cytosol)
   Genes: 1182669.3.2405_56.peg

118. Nisoldipine (M5) Glucuronide beta-glucuronidase (NSLDP_M5_GLC_GLCAASE)
   Water + Nisoldipine (M5) Glucuronide => D-glucuronate + proton + Nisoldipine (M5)  (cytosol)
   Genes: 1182669.3.2405_56.peg

119. Norverapamil Glucuronide beta-glucuronidase (NVERP_GLC_GLCAASE)
   Water + proton + Norverapamil Glucuronide => D-glucuronate + Norverapamil  (cytosol)
   Genes: 1182669.3.2405_56.peg

120. beta-glucuronidase reaction product export Norverapamil, periplasmatic (NVERPtepp)
   Norverapamil [cytosol] => Norverapamil [periplasm]

121. N-Hydroxylated Phenacetin Glucuronide beta-glucuronidase (N_OH_PHTN_GLC_GLCAASE)
   N-Hydroxylated Phenacetin Glucuronide + Water => N-Hydroxylated Phenacetin + D-glucuronate  (cytosol)
   Genes: 1182669.3.2405_56.peg

122. O-Desmethylepigalantamine Glucuronide beta-glucuronidase (ODSM_EGLTMN_GLC_GLCAASE)
   Water + O-Desmethylepigalantamine Glucuronide => D-glucuronate + O-Desmethylepigalantamine  (cytosol)
   Genes: 1182669.3.2405_56.peg

123. O-Desmethylgalantamine Glucuronide beta-glucuronidase (ODSM_GLTMN_GLC_GLCAASE)
   Water + O-Desmethylgalantamine Glucuronide => D-glucuronate + O-Desmethylgalantamine  (cytosol)
   Genes: 1182669.3.2405_56.peg

124. Etravarine Monohydroxylated Glucuronide (M7) beta-glucuronidase (OH_ETR_GLC_GLCAASE)
   Water + Etravarine Monohydroxylated Glucuronide (M7) => D-glucuronate + proton + Etravarine Monohydroxylated (M1, M2, M3)  (cytosol)
   Genes: 1182669.3.2405_56.peg

125. Phenobarbital O-Glucuronide beta-glucuronidase (OH_PBL_GLC_GLCAASE)
   Water + Phenobarbital O-Glucuronide => D-glucuronate + P-Hydroxyphenobarbital  (cytosol)
   Genes: 1182669.3.2405_56.peg

126. 3-(3-Hydroxyphenyl)Propionate Glucuronide beta-glucuronidase (PHPPA_GLC_GLCAASE)
   Water + 3-(3-Hydroxyphenyl)Propionate Glucuronide => D-glucuronate + p-hydroxyphenylpropionic acid  (cytosol)
   Genes: 1182669.3.2405_56.peg

127. Phenacetin Glucuronide beta-glucuronidase (PHTN_GLC_GLCAASE)
   Water + Phenacetin Glucuronide => N-Hydroxylated Phenacetin + D-glucuronate  (cytosol)
   Genes: 1182669.3.2405_56.peg

128. Probenecid Acyl Beta-D-Glucuronide beta-glucuronidase (PROB_GLC_GLCAASE)
   Water + Probenecid Acyl Beta-D-Glucuronide => D-glucuronate + proton + Probenecid  (cytosol)
   Genes: 1182669.3.2405_56.peg

129. Prontosil Glucuronide beta-glucuronidase (PRONT_GLC_GLCAASE)
   Water + Prontosil Glucuronide => D-glucuronate + Prontosil  (cytosol)
   Genes: 1182669.3.2405_56.peg

130. Propranolol Glucuronide beta-glucuronidase (PROPL_GLC_GLCAASE)
   Water + Propranolol Glucuronide => D-glucuronate + Propranolol  (cytosol)
   Genes: 1182669.3.2405_56.peg

131. Paroxetine Mii Glucuronide beta-glucuronidase (PRX_MII_GLC_GLCAASE)
   Water + Paroxetine Mii Glucuronide => D-glucuronate + proton + Paroxetine Mii  (cytosol)
   Genes: 1182669.3.2405_56.peg

132. Paroxetine Mi Glucuronide beta-glucuronidase (PRX_MI_GLC_GLCAASE)
   Water + Paroxetine Mi Glucuronide => D-glucuronate + proton + Paroxetine Mi  (cytosol)
   Genes: 1182669.3.2405_56.peg

133. pitavastatin-glucuronide beta-glucuronidase (PTVSTGLUC_GLCAASE)
   2 Water + pitavastatin-glucuronide => 2 D-glucuronate + 2 proton + pitavastatin  (cytosol)
   Genes: 1182669.3.2405_56.peg

134. pravastatin glucuronide beta-glucuronidase (PVSGLUC_GLCAASE)
   Water + pravastatin glucuronide => D-glucuronate + pravastatin  (cytosol)
   Genes: 1182669.3.2405_56.peg

135. Lactam N-Glucuronide Of R406 beta-glucuronidase (R406_GLC_GLCAASE)
   Water + Lactam N-Glucuronide Of R406 => D-glucuronate + proton + R406  (cytosol)
   Genes: 1182669.3.2405_56.peg

136. Glucuronide R529 beta-glucuronidase (R529_GLC_GLCAASE)
   Water + Glucuronide R529 => D-glucuronate + proton + R529  (cytosol)
   Genes: 1182669.3.2405_56.peg

137. Regorafenib-glucuronide beta-glucuronidase (REGFNB_GLC_GLCAASE)
   Water + regorafenib-N-ß-glucuronide => D-glucuronate + proton + Regorafenib  (cytosol)
   Genes: 1182669.3.2405_56.peg

138. Repaglinide Acyl-Beta-D-Glucuronide beta-glucuronidase (REP_GLC_GLCAASE)
   Water + Repaglinide Acyl-Beta-D-Glucuronide => D-glucuronate + proton + Repaglinide  (cytosol)
   Genes: 1182669.3.2405_56.peg

139. SKF 104557 Carbamyl Glucuronide beta-glucuronidase (RPN_104557_CB_GLC_GLCAASE)
   Water + SKF 104557 Carbamyl Glucuronide => Carbon dioxide + D-glucuronate + proton + SKF 104557 (N-Despropyl Ropinirole)  (cytosol)
   Genes: 1182669.3.2405_56.peg

140. SKF 96990 Glucuronide beta-glucuronidase (RPN_96990_GLC_GLCAASE)
   Water + SKF 96990 Glucuronide => D-glucuronate + SKF 96990  (cytosol)
   Genes: 1182669.3.2405_56.peg

141. SKF 89124 Glucuronide beta-glucuronidase (RPN_OH_GLC_GLCAASE)
   Water + SKF 89124 Glucuronide => D-glucuronate + Hydroxy Ropinirole  (cytosol)
   Genes: 1182669.3.2405_56.peg

142. rosuvastatin-glucuronide beta-glucuronidase (RSVGLUC_GLCAASE)
   2 Water + rosuvastatin-glucuronide => 2 D-glucuronate + 2 proton + rosuvastatin  (cytosol)
   Genes: 1182669.3.2405_56.peg

143. R-6-Hydroxywarfarin Glucuronate beta-glucuronidase (R_6OH_WARF_GLC_GLCAASE)
   R-6-Hydroxywarfarin Glucuronate + Water => R-6-Hydroxywarfarin + D-glucuronate + 2 proton  (cytosol)
   Genes: 1182669.3.2405_56.peg

144. R-7-Hydroxy Warfarin Glucuronate beta-glucuronidase (R_7OH_WARF_GLC_GLCAASE)
   R-7-Hydroxy Warfarin Glucuronate + Water => R-7-Hydroxywarfarin + D-glucuronate + 2 proton  (cytosol)
   Genes: 1182669.3.2405_56.peg

145. R-8-Hydroxywarfarin Glucuronate beta-glucuronidase (R_8OH_WARF_GLC_GLCAASE)
   R-8-Hydroxywarfarin Glucuronate + Water => R-8-Hydroxywarfarin + D-glucuronate + 2 proton  (cytosol)
   Genes: 1182669.3.2405_56.peg

146. SCH 488128 beta-glucuronidase (SCH_488128_GLCAASE)
   Water + SCH 488128 => Ezetimibe + D-glucuronate  (cytosol)
   Genes: 1182669.3.2405_56.peg

147. SCH 57871 Glucuronide beta-glucuronidase (SCH_57871_GLC_GLCAASE)
   Water + SCH 57871 Glucuronide => D-glucuronate + SCH 57871  (cytosol)
   Genes: 1182669.3.2405_56.peg

148. Selenate reductase (2-demethylmenaquinone), periplasmatic (SELRdmqpp)
   2-Demethylmenaquinol 8 [cytosol] + selenate [periplasm] => 2-Demethylmenaquinone 8 [cytosol] + Water [periplasm] + selenite [periplasm]

149. Selenate reductase (Menaquinol), periplasmatic (SELRmqpp)
   Menaquinol 8 [cytosol] + selenate [periplasm] => Water [periplasm] + Menaquinone 8 [cytosol] + selenite [periplasm]

150. Nw 1689 Acyl Glucuronide beta-glucuronidase (SFND_1689_GLC_GLCAASE)
   Water + Nw 1689 Acyl Glucuronide => D-glucuronate + proton + Nw 1689 (N-Dealkylated Safinamide)  (cytosol)
   Genes: 1182669.3.2405_56.peg

151. Sulfathiazole Glucuronide beta-glucuronidase (SFTZ_GLC_GLCAASE)
   Water + Sulfathiazole Glucuronide => D-glucuronate + Sulfathiazole  (cytosol)
   Genes: 1182669.3.2405_56.peg

152. simvastatin-acyl-glucuronide beta-glucuronidase (SIMVGLUC_GLCAASE)
   Water + simvastatin-acyl-glucuronide => D-glucuronate + proton + simvastatin dihydroxy acid form  (cytosol)
   Genes: 1182669.3.2405_56.peg

153. 2-Sulfamoylacetylphenol Glucuronide beta-glucuronidase (SMAP_GLC_GLCAASE)
   Water + 2-Sulfamoylacetylphenol Glucuronide => D-glucuronate + proton + 2-Sulfamoylacetylphenol  (cytosol)
   Genes: 1182669.3.2405_56.peg

154. SN38 glucuronide beta-glucuronidase (SN38G_GLCAASE)
   Water + SN38 glucuronide => D-glucuronate + proton + SN-38  (cytosol)
   Genes: 1182669.3.2405_56.peg

155. Sulfinpyrazone Glucuronide beta-glucuronidase (SPZ_GLC_GLCAASE)
   Water + Sulfinpyrazone Glucuronide => D-glucuronate + Sulfinpyrazone  (cytosol)
   Genes: 1182669.3.2405_56.peg

156. Sulfinpyrazone Sulfone Glucuronide beta-glucuronidase (SPZ_SFN_GLC_GLCAASE)
   Water + Sulfinpyrazone Sulfone Glucuronide => D-glucuronate + Sulfinpyrazone Sulfone  (cytosol)
   Genes: 1182669.3.2405_56.peg

157. Sitagliptin M3 (Ether Glucuronide Conjugate Of A Hydroxylated Derivative) beta-glucuronidase (STG_M3_GLCAASE)
   Water + Sitagliptin M3 (Ether Glucuronide Conjugate Of A Hydroxylated Derivative) => D-glucuronate + Sitagliptin  (cytosol)
   Genes: 1182669.3.2405_56.peg

158. Sitagliptin M4 (N-Carbomyl Glucuronide Conjugate) beta-glucuronidase (STG_M4_GLCAASE)
   Water + proton + Sitagliptin M4 (N-Carbomyl Glucuronide Conjugate) => Carbon dioxide + D-glucuronate + Sitagliptin  (cytosol)
   Genes: 1182669.3.2405_56.peg

159. S-4-Hydroxywarfarin Glucuronate beta-glucuronidase (S_4OH_WARF_GLC_GLCAASE)
   S-4-Hydroxywarfarin Glucuronate + Water => S-4-Hydroxywarfarin + D-glucuronate + 2 proton  (cytosol)
   Genes: 1182669.3.2405_56.peg

160. S-6-Hydroxywarfarin Glucuronate beta-glucuronidase (S_6OH_WARF_GLC_GLCAASE)
   S-6-Hydroxywarfarin Glucuronate + Water => S-6-Hydroxywarfarin + D-glucuronate + 2 proton  (cytosol)
   Genes: 1182669.3.2405_56.peg

161. N-(2-Methyl-3-Chlorophenyl)-Anthranilic Acid beta-glucuronidase (TAT_GLCAASE)
   Water + N-(2-Methyl-3-Chlorophenyl)-Anthranilic Acid => D-glucuronate + proton + Tolfenamic Acid  (cytosol)
   Genes: 1182669.3.2405_56.peg

162. Troglitazone Glucuronide beta-glucuronidase (TGZ_GLC_GLCAASE)
   Water + Troglitazone Glucuronide => D-glucuronate + Troglitazone  (cytosol)
   Genes: 1182669.3.2405_56.peg

163. NAD(P) transhydrogenase, periplasmatic (THD2pp), EC 1.6.1.1
   2 proton [periplasm] + Nicotinamide adenine dinucleotide - reduced [cytosol] + Nicotinamide adenine dinucleotide phosphate [cytosol] => 2 proton [cytosol] + Nicotinamide adenine dinucleotide [cytosol] + Nicotinamide adenine dinucleotide phosphate - reduced [cytosol]

164. N-(2-Hydroxymethyl-3-Chlorophenyl)-Anthranilic Acid beta-glucuronidase (TLF_A_M1_GLCAASE)
   Water + N-(2-Hydroxymethyl-3-Chlorophenyl)-Anthranilic Acid => D-glucuronate + proton + Tolfenamic Acid 2  (cytosol)
   Genes: 1182669.3.2405_56.peg

165. N-(2-Hydroxymethyl-3-Chloro-4-Hydroxyphenyl)-Anthranilic Acid beta-glucuronidase (TLF_A_M2_GLCAASE)
   Water + N-(2-Hydroxymethyl-3-Chloro-4-Hydroxyphenyl)-Anthranilic Acid => D-glucuronate + proton + Tolfenamic Acid 2A  (cytosol)
   Genes: 1182669.3.2405_56.peg

166. N-(2-Formyl-3-Chlorophenyl) Anthranilic Acid beta-glucuronidase (TLF_A_M3_GLCAASE)
   Water + N-(2-Formyl-3-Chlorophenyl) Anthranilic Acid => D-glucuronate + proton + Tolfenamic Acid 3  (cytosol)
   Genes: 1182669.3.2405_56.peg

167. Tolfenamic Acid M4A beta-glucuronidase (TLF_A_M4A_GLCAASE)
   Water + Tolfenamic Acid M4A => D-glucuronate + proton + Tolfenamic Acid 1A  (cytosol)
   Genes: 1182669.3.2405_56.peg

168. N-(2-Methyl-3- Chloro-4-Hydroxyphenyl)-Anthranilic Acid beta-glucuronidase (TLF_A_M4_GLCAASE)
   Water + N-(2-Methyl-3- Chloro-4-Hydroxyphenyl)-Anthranilic Acid => D-glucuronate + proton + Tolfenamic Acid 1A  (cytosol)
   Genes: 1182669.3.2405_56.peg

169. Tolfenamic Acid M5A beta-glucuronidase (TLF_A_M5A_GLCAASE)
   Water + Tolfenamic Acid M5A => D-glucuronate + Tolfenamic Acid 1B  (cytosol)
   Genes: 1182669.3.2405_56.peg

170. Tolfenamic Acid M5B beta-glucuronidase (TLF_A_M5B_GLCAASE)
   Water + Tolfenamic Acid M5B => D-glucuronate + N-(2-Methyl-3-Chloro-5-Hydroxyphenyl)-Anthranilic Acid  (cytosol)
   Genes: 1182669.3.2405_56.peg

171. N-(2-Methyl-3-Chloro-5-Hydroxyphenyl)-Anthranilic Acid beta-glucuronidase (TLF_A_M5_GLCAASE)
   Water + N-(2-Methyl-3-Chloro-5-Hydroxyphenyl)-Anthranilic Acid => D-glucuronate + proton + Tolfenamic Acid 1B  (cytosol)
   Genes: 1182669.3.2405_56.peg

172. N-(2-Carboxy-3-Chlorophenyl)-Anthranilic Acid beta-glucuronidase (TLF_A_M6_GLCAASE)
   Water + N-(2-Carboxy-3-Chlorophenyl)-Anthranilic Acid => D-glucuronate + proton + Tolfenamic Acid 4  (cytosol)
   Genes: 1182669.3.2405_56.peg

173. N-(2-Methyl-3-Chloro-4-Metoxyphenyl)-Anthranilic Acid beta-glucuronidase (TLF_A_M9_GLCAASE)
   Water + N-(2-Methyl-3-Chloro-4-Metoxyphenyl)-Anthranilic Acid => D-glucuronate + proton + Tolfenamic Acid 1X  (cytosol)
   Genes: 1182669.3.2405_56.peg

174. Telmisartan Glucuronide beta-glucuronidase (TLMS_GLC_GLCAASE)
   Water + Telmisartan Glucuronide => D-glucuronate + proton + Telmisartan  (cytosol)
   Genes: 1182669.3.2405_56.peg

175. Tolcapone N-Acetyl Amino Glucuronide beta-glucuronidase (TOLCP_AC_GLC_GLCAASE)
   Water + Tolcapone N-Acetyl Amino Glucuronide => D-glucuronate + Tolcapone N-Acetyl Amino Metabolite  (cytosol)
   Genes: 1182669.3.2405_56.peg

176. Tolcapone Amine Glucuronide beta-glucuronidase (TOLCP_AM_GLC_GLCAASE)
   Water + Tolcapone Amine Glucuronide => D-glucuronate + Tolcapone Amine Derivative  (cytosol)
   Genes: 1182669.3.2405_56.peg

177. Tolcapone 3-Beta-D-Glucuronide beta-glucuronidase (TOLCP_GLC_GLCAASE)
   Water + Tolcapone 3-Beta-D-Glucuronide => D-glucuronate + Tolcapone  (cytosol)
   Genes: 1182669.3.2405_56.peg

178. Tempol 1-O-Glucuronide And 4-O-Glucoside beta-glucuronidase (TPNO_1GLC_4G_GLCAASE)
   Water + Tempol 1-O-Glucuronide And 4-O-Glucoside => D-glucuronate + proton + Tempol 4-O-Glucoside  (cytosol)
   Genes: 1182669.3.2405_56.peg

179. Tempol 4-O-Glucuronide beta-glucuronidase (TPNO_4GLC_GLCAASE)
   Water + Tempol 4-O-Glucuronide => D-glucuronate + proton + Tempol Hydroxylamine  (cytosol)
   Genes: 1182669.3.2405_56.peg

180. thiomethyl-sulphoxide-acetaminophen-glucuronide beta-glucuronidase (TSACMGLUC_GLCAASE)
   Water + thiomethyl-sulphoxide-acetaminophen-glucuronide => D-glucuronate + thiomethyl-sulphoxide-conjugate-acetaminophen  (cytosol)
   Genes: 1182669.3.2405_56.peg

181. Eltrombopag M3 (Glucuronide Conjugate) beta-glucuronidase (ELTR_M3_GLCAASE)
   2 S-Adenosyl-L-homocysteine + Eltrombopag M3 (Glucuronide Conjugate) + 4 proton + 2 Nicotinamide adenine dinucleotide - reduced => 2 S-Adenosyl-L-methionine + D-glucuronate + 2 Nicotinamide adenine dinucleotide + Sb-611855 (Intermediate Of M3)  (cytosol)
   Genes: 1182669.3.2405_56.peg

182. glucuronide-conjugate of 3-methoxy-acetaminophen beta-glucuronidase (GLC3MEACP_GLCAASE)
   S-Adenosyl-L-methionine + glucuronide-conjugate of 3-methoxy-acetaminophen + Water => 3-methoxy-acetaminophen + S-Adenosyl-L-homocysteine + D-glucuronate + proton  (cytosol)
   Genes: 1182669.3.2405_56.peg

Genes: 1182669.3.2405_56.peg, 1182669.3.2975_36.peg, 1182669.3.2291_48.peg, 1182669.3.971.peg